Chondroitin / heparan sulfate biosynthesis in Homo sapiens
Subsystem of model_modified (SysBioChalmers/EnzymeConstrained_humanModels), a genome-scale metabolic model of Homo sapiens. It holds 43 reactions and 29 genes.

reaction | equation | compartment | EC | gene rule | PMID
HMR_7200 | [protein]-L-serine + UDP-xylose => H+ + UDP + Xyl-L-Ser-[protein] | endoplasmic reticulum | 2.4.2.26 | XYLT2 or XYLT1 | -
HMR_7202 | UDP-galactose + Xyl-L-Ser-[protein] => Gal-Xyl-L-Ser-[protein] + H+ + UDP | Golgi apparatus | 2.4.1.133 | B4GALT7 | -
HMR_7203 | Gal-Xyl-L-Ser-[protein] + UDP-galactose => Gal2-Xyl-L-Ser-[protein] + H+ + UDP | Golgi apparatus | 2.4.1.134 | B3GALT6 | -
HMR_7205 | Gal2-Xyl-L-Ser-[protein] + UDP-glucuronate => 3-beta-D-glucuronosyl-3-beta-D-galactosyl-4-beta-D-galactosyl-O-beta-D-xylosylprotein + H+ + UDP | Golgi apparatus | 2.4.1.135 | B3GAT1 or B3GAT3 | -
HMR_7206 | 3-beta-D-glucuronosyl-3-beta-D-galactosyl-4-beta-D-galactosyl-O-beta-D-xylosylprotein + UDP-N-acetyl-D-galactosamine => chondroitin sulfate precursor (GalNAc-GlcA-(Gal)2-Xyl-L-Ser (protein)) + H+ + UDP | Golgi apparatus | 2.4.1.174 | CSGALNACT1 or CSGALNACT2 | -
HMR_7491 | chondroitin sulfate precursor (GalNAc-GlcA-(Gal)2-Xyl-L-Ser (protein)) + 2 PAPS => chondroitin sulfate A (GalNAc4S-GlcA), B (IdoA2S-GalNAc4S), and E (GalNAc4,6diS-GlcA), precursor 1 + 2 H+ + 2 PAP | Golgi apparatus | 2.8.2.5, 2.8.2.35 | CHST12 or CHST14 or CHST11 | -
HMR_7495 | chondroitin sulfate A (GalNAc4S-GlcA), B (IdoA2S-GalNAc4S), and E (GalNAc4,6diS-GlcA), precursor 1 + UDP-glucuronate => chondroitin sulfate A (GalNAc4S-GlcA) and B (IdoA2S-GalNAc4S), precursor 2 + H+ + UDP | Golgi apparatus | 2.4.1.175, 2.4.1.226 | CHPF2 or CHPF or CHSY1 | -
HMR_7496 | chondroitin sulfate A (GalNAc4S-GlcA) and B (IdoA2S-GalNAc4S), precursor 2 + UDP-N-acetylglucosamine => chondroitin sulfate A (GalNAc4S-GlcA) and B (IdoA2S-GalNAc4S), precursor 3 + H+ + UDP | Golgi apparatus | 2.4.1.226 | CHPF or CHSY1 or CSGALNACT1 or CSGALNACT2 | -
HMR_7497 | chondroitin sulfate A (GalNAc4S-GlcA) and B (IdoA2S-GalNAc4S), precursor 3 => chondroitin sulfate B (IdoA2S-GalNAc4S), precursor 4 | Golgi apparatus | - | - | -
HMR_7509 | chondroitin sulfate B (IdoA2S-GalNAc4S), precursor 4 + PAPS => chondroitin sulfate B (IdoA2S-GalNAc4s), precursor 5 + H+ + PAP | Golgi apparatus | 2.8.2.5, 2.8.2.35 | CHST12 or CHST14 or CHST11 | -
HMR_7510 | chondroitin sulfate B (IdoA2S-GalNAc4s), precursor 5 + PAPS => chondroitin sulfate B - dermatan sulfate (IdoA2S-GalNAc4S) proteoglycan + H+ + PAP | Golgi apparatus | 5.1.3.19, 2.8.2.- | UST | -
HMR_7498 | chondroitin sulfate A (GalNAc4S-GlcA) and B (IdoA2S-GalNAc4S), precursor 3 + PAPS => chondroitin sulfate A (GalNAc4S-GlcA) proteoglycan + H+ + PAP | Golgi apparatus | - | CHST12 or CHST14 or CHST11 | -
HMR_7519 | chondroitin sulfate precursor (GalNAc-GlcA-(Gal)2-Xyl-L-Ser (protein)) + 2 PAPS => chondroitin sulfate C (GalNAc6S-GlcA) and D (GlcNAc6S-GlcA2S), precursor 1 + 2 H+ + 2 PAP | Golgi apparatus | 2.8.2.17, 2.8.2.33 | CHST3 or CHST15 | -
HMR_7490 | chondroitin sulfate C (GalNAc6S-GlcA) and D (GlcNAc6S-GlcA2S), precursor 1 + 2 PAPS => chondroitin sulfate E (GalNAc4,6diS-GlcA), precursor 2 + 2 H+ + 2 PAP | Golgi apparatus | - | - | -
HMR_7493 | chondroitin sulfate E (GalNAc4,6diS-GlcA), precursor 2 + UDP-glucuronate => chondroitin sulfate E (GalNAc4,6diS-GlcA), precursor 3 + H+ + UDP | Golgi apparatus | 2.4.1.175, 2.4.1.226 | CHPF2 or CHPF or CHSY1 | -
HMR_7494 | chondroitin sulfate E (GalNAc4,6diS-GlcA), precursor 3 + UDP-N-acetylglucosamine => chondroitin sulfate E (GalNAc4,6diS-GlcA), precursor 4 + H+ + UDP | Golgi apparatus | 2.4.1.226 | CHPF or CHSY1 or CSGALNACT1 or CSGALNACT2 | -
HMR_7551 | chondroitin sulfate E (GalNAc4,6diS-GlcA), precursor 4 + PAPS => chondroitin sulfate E (GalNAc4,6diS-GlcA), precursor 5a + H+ + PAP | Golgi apparatus | - | CHST12 or CHST14 or CHST11 | -
HMR_7552 | chondroitin sulfate E (GalNAc4,6diS-GlcA), precursor 4 + PAPS => chondroitin sulfate E (GalNAc4,6diS-GlcA), precursor 5b + H+ + PAP | Golgi apparatus | 2.8.2.17, 2.8.2.33 | CHST3 or CHST15 | -
HMR_7520 | chondroitin sulfate C (GalNAc6S-GlcA) and D (GlcNAc6S-GlcA2S), precursor 1 + UDP-glucuronate => chondroitin sulfate C (GalNAc6S-GlcA), precursor 2 + H+ + UDP | Golgi apparatus | 2.4.1.175, 2.4.1.226 | CHPF2 or CHPF or CHSY1 | -
HMR_7521 | chondroitin sulfate C (GalNAc6S-GlcA), precursor 2 + UDP-N-acetylglucosamine => chondroitin sulfate C (GalNAc6S-GlcA), precursor 3 + H+ + UDP | Golgi apparatus | 2.4.1.226 | CHPF or CHSY1 or CSGALNACT1 or CSGALNACT2 | -
HMR_7522 | chondroitin sulfate C (GalNAc6S-GlcA), precursor 3 + PAPS => chondroitin sulfate C (GalNAc6S-GlcA) proteoglycan + H+ + PAP | Golgi apparatus | 2.8.2.17, 2.8.2.33 | CHST3 or CHST15 | -
HMR_7534 | chondroitin sulfate C (GalNAc6S-GlcA) and D (GlcNAc6S-GlcA2S), precursor 1 + PAPS => chondroitin sulfate D (GlcNAc6S-GlcA2S) precursor 2 + H+ + PAP | Golgi apparatus | 2.8.2.- | UST | -
HMR_7535 | chondroitin sulfate D (GlcNAc6S-GlcA2S) precursor 2 + UDP-glucuronate => chondroitin sulfate D (GlcNAc6S-GlcA2S), precursor 3 + H+ + UDP | Golgi apparatus | 2.4.1.175, 2.4.1.226 | CHPF2 or CHPF or CHSY1 | -
HMR_7536 | chondroitin sulfate D (GlcNAc6S-GlcA2S), precursor 3 + UDP-N-acetylglucosamine => chondroitin sulfate D (GlcNAc6S-GlcA2S), precursor 4 + H+ + UDP | Golgi apparatus | 2.4.1.226 | CHPF or CHSY1 or CSGALNACT1 or CSGALNACT2 | -
HMR_7537 | chondroitin sulfate D (GlcNAc6S-GlcA2S), precursor 4 + PAPS => chondroitin sulfate D (GlcNAc6S-GlcA2S), precursor 5 + H+ + PAP | Golgi apparatus | 2.8.2.17, 2.8.2.33 | CHST3 or CHST15 | -
HMR_7538 | chondroitin sulfate D (GlcNAc6S-GlcA2S), precursor 5 + PAPS => chondroitin sulfate D (GlcNAc6S-GlcA2S) proteoglycan + H+ + PAP | Golgi apparatus | 2.8.2.- | UST | -
HMR_7207 | 3-beta-D-glucuronosyl-3-beta-D-galactosyl-4-beta-D-galactosyl-O-beta-D-xylosylprotein + UDP-N-acetylglucosamine => H+ + heparan sulfate, precursor 1 + UDP | Golgi apparatus | 2.4.1.223 | EXTL3 or EXTL2 | -
HMR_7208 | heparan sulfate, precursor 1 + UDP-glucuronate => H+ + heparan sulfate, precursor 2 + UDP | Golgi apparatus | 2.4.1.224, 2.4.1.225 | EXT2 and EXT1 | -
HMR_7209 | heparan sulfate, precursor 2 + UDP-N-acetylglucosamine => H+ + heparan sulfate, precursor 3 + UDP | Golgi apparatus | 2.4.1.223, 2.4.1.224, 2.4.1.225 | (EXT2 and EXT1) or EXTL3 or EXTL1 | -
HMR_7210 | heparan sulfate, precursor 3 + UDP-glucuronate => H+ + heparan sulfate, precursor 4 + UDP | Golgi apparatus | 2.4.1.224, 2.4.1.225 | EXT2 and EXT1 | -
HMR_7211 | heparan sulfate, precursor 4 + UDP-N-acetylglucosamine => H+ + heparan sulfate, precursor 5 + UDP | Golgi apparatus | 2.4.1.223, 2.4.1.224, 2.4.1.225 | (EXT2 and EXT1) or EXTL3 or EXTL1 | -
HMR_7212 | heparan sulfate, precursor 5 + UDP-glucuronate => H+ + heparan sulfate, precursor 6 + UDP | Golgi apparatus | 2.4.1.224, 2.4.1.225 | EXT2 and EXT1 | -
HMR_7213 | heparan sulfate, precursor 6 + UDP-N-acetylglucosamine => H+ + heparan sulfate, precursor 7 + UDP | Golgi apparatus | 2.4.1.223, 2.4.1.224, 2.4.1.225 | (EXT2 and EXT1) or EXTL3 or EXTL1 | -
HMR_7214 | heparan sulfate, precursor 7 + UDP-glucuronate => H+ + heparan sulfate, precursor 8 + UDP | Golgi apparatus | 2.4.1.224, 2.4.1.225 | EXT2 and EXT1 | -
HMR_7215 | heparan sulfate, precursor 8 + UDP-N-acetylglucosamine => H+ + heparan sulfate, precursor 9 + UDP | Golgi apparatus | 2.4.1.223, 2.4.1.224, 2.4.1.225 | (EXT2 and EXT1) or EXTL3 or EXTL1 | -
HMR_7216 | 4 H2O + heparan sulfate, precursor 9 + 4 PAPS => 4 acetate + 4 H+ + heparan sulfate, precursor 10 + 4 PAP | Golgi apparatus | 2.8.2.8 | NDST1 or NDST2 | -
HMR_7217 | heparan sulfate, precursor 10 => heparan sulfate, precursor 11 | Golgi apparatus | 5.1.3.17 | GLCE | -
HMR_7218 | heparan sulfate, precursor 11 + 2 PAPS => 2 H+ + heparan sulfate, precursor 12 + 2 PAP | Golgi apparatus | 2.8.2.- | HS2ST1 | -
HMR_7219 | heparan sulfate, precursor 12 + 3 PAPS => 3 H+ + heparan sulfate, precursor 13 + 3 PAP | Golgi apparatus | 2.8.2.- | HS6ST1 | -
HMR_7220 | heparan sulfate, precursor 13 + PAPS => H+ + heparan sulfate, precursor 14 + PAP | Golgi apparatus | 2.8.2.23 | HS3ST1 | -
HMR_7221 | heparan sulfate, precursor 14 + PAPS => H+ + heparan sulfate, precursor 15 + PAP | Golgi apparatus | 2.8.2.23, 2.8.2.29 | HS3ST2 | -
HMR_7222 | heparan sulfate, precursor 15 + PAPS => H+ + heparan sulfate proteoglycan + PAP | Golgi apparatus | 2.8.2.23, 2.8.2.30 | HS3ST1 | -
HMR_10022 | heparan sulfate proteoglycan => 3-beta-D-glucuronosyl-3-beta-D-galactosyl-4-beta-D-galactosyl-O-beta-D-xylosylprotein + heparan sulfate | Golgi apparatus | - | - | -